MetaCyc:L-lysine biosynthesis VI in an organism or community that the file does not name
Subsystem of Model Exported from COBRA Toolbox (emilpaulitz/PCM), a genome-scale metabolic model of an organism or community that the file does not name. It holds 14 reactions and 9 genes.

reaction | equation | compartment | EC | gene rule | PMID
ATP:L-aspartate 4-phosphotransferase | Adenosine 5-triphosphate + Aspartate + 69.2518 prot_G00149 => Adenosine 5-diphosphate + Aspartyl-4-phosphate | chloroplast | 2.7.2.4 | ATAre_2_1G37740 | -
L-Aspartate-4-semialdehyde:NADP+ oxidoreductase (phosphorylating) (reversible) | Nicotinamide adenine dinucleotide phosphate - reduced + H+, proton + Aspartyl-4-phosphate + 0.448082 prot_standard => Nicotinamide adenine dinucleotide phosphate + Orthophosphate + Aspartate 4-semialdehyde | chloroplast | 1.2.1.11 | - | -
Tetrahydrodipicolinate synthase | Pyruvate + Aspartate 4-semialdehyde + 0.020126 prot_G00453 => H2O, water + H+, proton + (2S,4S)-4-Hydroxy-2,3,4,5-tetrahydrodipicolinate | chloroplast | 4.3.3.7 | ATAre_2_2G44220 | -
DAP aminotransferase | H2O, water + Glutamate + H+, proton + 2,3,4,5-Tetrahydrodipicolinate + 0.614254 prot_G01070 => alpha-Ketoglutarate, 2-Oxoglutarate + Diaminopimelate | chloroplast | 2.6.1.83 | ATAre_2_4G40540 | -
LL-2,6-diaminoheptanedioate:2-oxoglutarate aminotransferase | alpha-Ketoglutarate, 2-Oxoglutarate + Diaminopimelate + 0.614254 prot_G01070 => H2O, water + Glutamate + H+, proton + 2,3,4,5-Tetrahydrodipicolinate | chloroplast | 2.6.1.83 | ATAre_2_4G40540 | -
LL-2,6-diaminoheptanedioate:2-oxoglutarate aminotransferase (reversible) | H2O, water + Glutamate + H+, proton + 2,3,4,5-Tetrahydrodipicolinate + 0.614254 prot_G01070 => alpha-Ketoglutarate, 2-Oxoglutarate + Diaminopimelate | chloroplast | 2.6.1.83 | ATAre_2_4G40540 | -
LL-2,6-Diaminoheptanedioate 2-epimerase | Diaminopimelate + 0.0703646 prot_G00732 => meso-Diaminopimelate | chloroplast | 5.1.1.7 | ATAre_2_3G48800 | -
DAP decarboxylase | H+, proton + meso-Diaminopimelate + 0.795421 prot_G00940 => CO2, carbon dioxide + Lysine | chloroplast | 4.1.1.20 | ATAre_2_3G23380 | -
DAP decarboxylase | H+, proton + meso-Diaminopimelate + 0.804402 prot_G01304 => CO2, carbon dioxide + Lysine | chloroplast | 4.1.1.20 | ATAre_2_5G20050 | -
LL-2,6-Diaminoheptanedioate 2-epimerase (reversible) | meso-Diaminopimelate + 0.0703646 prot_G00732 => Diaminopimelate | chloroplast | 5.1.1.7 | ATAre_2_3G48800 | -
L-Aspartate-4-semialdehyde:NADP+ oxidoreductase (phosphorylating) | Nicotinamide adenine dinucleotide phosphate + Orthophosphate + Aspartate 4-semialdehyde + 0.448082 prot_standard => Nicotinamide adenine dinucleotide phosphate - reduced + H+, proton + Aspartyl-4-phosphate | chloroplast | 1.2.1.11 | - | -
ATP:L-aspartate 4-phosphotransferase | Adenosine 5-triphosphate + Aspartate + 42.631 prot_G00867 => Adenosine 5-diphosphate + Aspartyl-4-phosphate | chloroplast | 2.7.2.4 | ATAre_2_3G11100 | -
ATP:L-aspartate 4-phosphotransferase | Adenosine 5-triphosphate + Aspartate + 69.8065 prot_G01194 => Adenosine 5-diphosphate + Aspartyl-4-phosphate | chloroplast | 2.7.2.4 | ATAre_2_4G27040 | -
ATP:L-aspartate 4-phosphotransferase | Adenosine 5-triphosphate + Aspartate + 43.3825 prot_G01455 => Adenosine 5-diphosphate + Aspartyl-4-phosphate | chloroplast | 2.7.2.4 | ATAre_2_5G21070 | -